Organism: Homo sapiens
Category: Metabolic

Description:
A triglyceride (TG, triacylglycerol, TAG, or triacylglyceride) is an ester derived from glycerol and three fatty acids. Triglycerides are the main constituents of body fat in humans and other animals, as well as vegetable fat. They are also present in the blood to enable the bidirectional transference of adipose fat and blood glucose from the liver, and are a major component of human skin oils. (Wikipedia) De novo biosynthesis of triglycerides is also known as the phosphatidic acid pathway, and it is mainly associated with the liver and adipose tissue. All membrane-localized enzymes are coloured dark green in the image. First, dihydroxyacetone phosphate (or glycerone phosphate) from glycolysis is used by the cytosolic enzyme glycerol-3-phosphate dehydrogenase [NAD(+)] to synthesize sn-glycerol 3-phosphate. Second, the mitochondrial outer membrane enzyme glycerol-3-phosphate acyltransferase esterifies an acyl-group to the sn-1 position of sn-glycerol 3-phosphate to form 1-acyl-sn-glycerol 3-phosphate (lysophosphatidic acid or LPA). The next three steps are localized to the endoplasmic reticulum membrane. The enzyme 1-acyl-sn-glycerol-3-phosphate acyltransferase converts LPA into phosphatidic acid (1,2-diacyl-sn-glycerol 3-phosphate) by esterifying an acyl-group to the sn-2 position of the glycerol backbone. Next, magnesium-dependent phosphatidate phosphatase catalyzes the conversion of phosphatidic acid into diacylglycerol. Last, the enzyme diacylglycerol O-acyltransferase synthesizes triacylglycerol from diacylglycerol and a fatty acyl-CoA.

Reactions:
1. NADH + Dihydroxyacetone phosphate + Hydrogen Ion => NAD + Glycerol 3-phosphate; catalyst: Glycerol-3-phosphate dehydrogenase [NAD(+)], cytoplasmic (GPD1)
2. Oleoyl-CoA + Glycerol 3-phosphate => Coenzyme A + LPA(18:1(9Z)/0:0); catalyst: Glycerol-3-phosphate acyltransferase 1, mitochondrial (GPAM)
3. LPA(18:1(9Z)/0:0) + Docosadienoyl-CoA => Coenzyme A + PA(18:1(9Z)/22:2(13Z,16Z)); catalyst: 1-acyl-sn-glycerol-3-phosphate acyltransferase alpha (AGPAT1)
4. Water + PA(18:1(9Z)/22:2(13Z,16Z)) => DG(18:1(9Z)/22:2(13Z,16Z)/0:0) + Phosphate; catalyst: Phosphatidate phosphatase LPIN1 (LPIN1)
5. DG(18:1(9Z)/22:2(13Z,16Z)/0:0) + gamma-Linolenoyl-CoA => Coenzyme A + TG(18:1(9Z)/22:2(13Z,16Z)/18:3(6Z,9Z,12Z)); catalyst: Diacylglycerol O-acyltransferase 1 (DGAT1)

Linked pathways:
Glycolysis via Dihydroxyacetone phosphate

Proteins:
Glycerol-3-phosphate acyltransferase 1, mitochondrial (GPAM, Q9HCL2); Glycerol-3-phosphate dehydrogenase [NAD(+)], cytoplasmic (GPD1, P21695); 1-acyl-sn-glycerol-3-phosphate acyltransferase alpha (AGPAT1, Q99943); Diacylglycerol O-acyltransferase 1 (DGAT1, O75907); Phosphatidate phosphatase LPIN1 (LPIN1, Q14693)

Metabolites:
Coenzyme A; DG(18:1(9Z)/22:2(13Z,16Z)/0:0); Dihydroxyacetone phosphate; Docosadienoyl-CoA; Glycerol 3-phosphate; Hydrogen Ion; LPA(18:1(9Z)/0:0); NAD; NADH; Oleoyl-CoA; PA(18:1(9Z)/22:2(13Z,16Z)); Phosphate; TG(18:1(9Z)/22:2(13Z,16Z)/18:3(6Z,9Z,12Z)); Water; gamma-Linolenoyl-CoA

References:
PMID 18238778, PMID 21873652, PMID 16214399, PMID 8944226, PMID 24549054, PMID 7772607, PMID 14702039, PMID 17974005

Pathway: De Novo Triacylglycerol Biosynthesis TG(18:1(9Z)/22:2(13Z,16Z)/18:3(6Z,9Z,12Z)) (SMP0022419, PW023294)